1386087.3 (emmamglass/Bacterial_Pathogens_GENRE_Database): Retinol metabolism
Organism: Neisseria meningitidis LNP21362
3 reactions and 3 genes.
The model file names no subsystems; reactions are grouped by the subsystem or pathway that their identifiers have in BiGG, VMH, KEGG or MetaCyc, so a group may be only a fragment of its pathway.
Identifiers like nmn:NMCC_0488 are KEGG genes, often of other species, which seem to stand in for this genome's matching genes.

1. Retinol Dehydrogenase, EC 1.1.1.1, 1.1.1.105
   Retinol + NAD <-> Retinal + NADH + H+  (cytosol)
   Genes: nmn:NMCC_0488 or nme:NMB1304

2. Retinol: Nadp+ Oxidoreductase, EC 1.1.1.-, 1.1.1.300
   NADP + Retinol <-> NADPH + H+ + Retinal  (cytosol)
   Genes: evi:Echvi_3364

3. rxn11894, EC 1.1.1.-
   9-cis-Retinol + NADP <-> 9-cis-Retinal + NADPH + H+  (cytosol)
   Genes: evi:Echvi_3364

Genes: nmn:NMCC_0488, nme:NMB1304, evi:Echvi_3364